# Biosynthesis of cofactors - Nyctereutes procyonoides (raccoon dog)
KEGG pathway npo01240
Organism: Nyctereutes procyonoides (raccoon dog) (Eukaryotes > Animals > Mammals > Carnivora)
Projected from a reference pathway through KEGG orthologs, so not all of it need apply to this organism.
Class: Pathway map

NAD biosynthesis, tryptophan => quinolinate => NAD (module M00912, complete in this genome):
Step 1: L-Tryptophan => L-Formylkynurenine. L-Tryptophan + Oxygen <=> L-Formylkynurenine (R00678, EC 1.13.11.11, 1.13.11.52). Catalysed by tryptophan 2,3-dioxygenase: TDO2 (129516979); indoleamine 2,3-dioxygenase: IDO1 (129515878), IDO2 (129515880).
Step 2: L-Formylkynurenine => L-Kynurenine. L-Formylkynurenine + H2O <=> Formate + L-Kynurenine (R01959, EC 3.5.1.9). Catalysed by arylformamidase: AFMID (129507077).
Step 3: L-Kynurenine => 3-Hydroxy-L-kynurenine. L-Kynurenine + Oxygen + NADPH + H+ <=> 3-Hydroxy-L-kynurenine + NADP+ + H2O (R01960, EC 1.14.13.9). Catalysed by kynurenine 3-monooxygenase: KMO (129508631).
Step 4: 3-Hydroxy-L-kynurenine => 3-Hydroxyanthranilate. 3-Hydroxy-L-kynurenine + H2O <=> 3-Hydroxyanthranilate + L-Alanine (R02668, EC 3.7.1.3). Catalysed by kynureninase: 129495399.
Step 5: 3-Hydroxyanthranilate => 2-Amino-3-carboxymuconate semialdehyde. 3-Hydroxyanthranilate + Oxygen <=> 2-Amino-3-carboxymuconate semialdehyde (R02665, EC 1.13.11.6). Catalysed by 3-hydroxyanthranilate 3,4-dioxygenase: HAAO (129511272).
Step 6: 2-Amino-3-carboxymuconate semialdehyde => Quinolinate. Quinolinate + H2O <=> 2-Amino-3-carboxymuconate semialdehyde (R04293). Non-enzymatic.
Step 7: Quinolinate => Nicotinate D-ribonucleotide. Nicotinate D-ribonucleotide + Diphosphate + CO2 <=> Quinolinate + 5-Phospho-alpha-D-ribose 1-diphosphate (R03348, EC 2.4.2.19). Catalysed by nicotinate-nucleotide pyrophosphorylase (carboxylating): QPRT (129519704).
Step 8: Nicotinate D-ribonucleotide => Deamino-NAD+. ATP + Nicotinate D-ribonucleotide <=> Diphosphate + Deamino-NAD+ (R03005, EC 2.7.7.1, 2.7.7.18). Catalysed by nicotinamide mononucleotide adenylyltransferase: NMNAT1 (129496725), NMNAT2 (129505847), NMNAT3 (129507067).
Step 9: Deamino-NAD+ => NAD+. ATP + Deamino-NAD+ + L-Glutamine + H2O <=> AMP + Diphosphate + NAD+ + L-Glutamate (R00257, EC 6.3.5.1). Catalysed by NAD+ synthase (glutamine-hydrolysing): NADSYN1 (129500927).

Ubiquinone biosynthesis, eukaryotes, 4-hydroxybenzoate + polyprenyl-PP => ubiquinone (module M00128, complete in this genome):
Step 1: 4-Hydroxybenzoate + all-trans-Polyprenyl diphosphate => 4-Hydroxy-3-polyprenylbenzoate. all-trans-Polyprenyl diphosphate + 4-Hydroxybenzoate <=> 4-Hydroxy-3-polyprenylbenzoate + Diphosphate (R05000, EC 2.5.1.39). Catalysed by 4-hydroxybenzoate polyprenyltransferase: COQ2 (129501871).
Step 2: 4-Hydroxy-3-polyprenylbenzoate => 3,4-Dihydroxy-5-polyprenylbenzoate. 4-Hydroxy-3-polyprenylbenzoate + 2 Reduced [2Fe-2S] ferredoxin + Oxygen + 2 H+ <=> 3,4-Dihydroxy-5-polyprenylbenzoate + 2 Oxidized [2Fe-2S] ferredoxin + H2O (R08770, EC 1.14.15.45). Catalysed by 4-hydroxy-3-polyprenylbenzoate 5-hydroxylase / 2-methoxy-6-polyprenylphenol 4-hydroxylase: COQ6 (129495904).
Step 3: 3,4-Dihydroxy-5-polyprenylbenzoate => 3-Methoxy-4-hydroxy-5-polyprenylbenzoate. 3,4-Dihydroxy-5-polyprenylbenzoate + S-Adenosyl-L-methionine <=> 3-Methoxy-4-hydroxy-5-polyprenylbenzoate + S-Adenosyl-L-homocysteine (R08771, EC 2.1.1.114). Catalysed by polyprenyldihydroxybenzoate methyltransferase / 3-demethylubiquinol 3-O-methyltransferase: COQ3 (129512487).
Step 4: 3-Methoxy-4-hydroxy-5-polyprenylbenzoate => 2-Polyprenyl-6-methoxyphenol. 3-Methoxy-4-hydroxy-5-polyprenylbenzoate <=> 2-Polyprenyl-6-methoxyphenol + CO2 (R08772, EC 4.1.1.130). Catalysed by 4-hydroxy-3-methoxy-5-polyprenylbenzoate decarboxylase: COQ4 (129506241).
Step 5: 2-Polyprenyl-6-methoxyphenol => 2-Methoxy-6-all-trans-polyprenyl-1,4-benzoquinol. 2-Polyprenyl-6-methoxyphenol + 2 Reduced [2Fe-2S] ferredoxin + Oxygen + 2 H+ <=> 2-Methoxy-6-all-trans-polyprenyl-1,4-benzoquinol + 2 Oxidized [2Fe-2S] ferredoxin + H2O (R13426, EC 1.14.15.46). Catalysed by 4-hydroxy-3-polyprenylbenzoate 5-hydroxylase / 2-methoxy-6-polyprenylphenol 4-hydroxylase: COQ6.
Step 6: 2-Methoxy-6-all-trans-polyprenyl-1,4-benzoquinol => 5-Methoxy-2-methyl-3-(all-trans-polyprenyl)benzene-1,4-diol. S-Adenosyl-L-methionine + 2-Methoxy-6-all-trans-polyprenyl-1,4-benzoquinol <=> S-Adenosyl-L-homocysteine + 5-Methoxy-2-methyl-3-(all-trans-polyprenyl)benzene-1,4-diol (R09737, EC 2.1.1.201). Catalysed by 2-methoxy-6-polyprenyl-1,4-benzoquinol methylase: COQ5 (129507477).
Step 7: 5-Methoxy-2-methyl-3-(all-trans-polyprenyl)benzene-1,4-diol => 2-Polyprenyl-3-methyl-6-methoxy-1,4-benzoquinone. Reaction R13456. No gene is listed for this step.
Step 8: 2-Polyprenyl-3-methyl-6-methoxy-1,4-benzoquinone => 2-Polyprenyl-3-methyl-5-hydroxy-6-methoxy-1,4-benzoquinone. 2-Polyprenyl-3-methyl-6-methoxy-1,4-benzoquinone + NADH + Oxygen <=> 2-Polyprenyl-3-methyl-5-hydroxy-6-methoxy-1,4-benzoquinone + NAD+ + H2O (R13408, EC 1.14.13.253). Catalysed by 3-demethoxyubiquinone 3-hydroxylase (NADH): COQ7 (129519085).
Step 9: 2-Polyprenyl-3-methyl-5-hydroxy-6-methoxy-1,4-benzoquinone => Ubiquinone. 2-Polyprenyl-3-methyl-5-hydroxy-6-methoxy-1,4-benzoquinone + S-Adenosyl-L-methionine <=> Ubiquinone + S-Adenosyl-L-homocysteine (R08781, EC 2.1.1.64). Catalysed by polyprenyldihydroxybenzoate methyltransferase / 3-demethylubiquinol 3-O-methyltransferase: COQ3.

Ascorbate biosynthesis, animals, glucose-1P => ascorbate (module M00129, complete in this genome):
Step 1: D-Glucose 1-phosphate => UDP-glucose. UTP + D-Glucose 1-phosphate <=> Diphosphate + UDP-glucose (R00289, EC 2.7.7.9). Catalysed by UTP--glucose-1-phosphate uridylyltransferase: UGP2 (129511469).
Step 2: UDP-glucose => UDP-glucuronate. UDP-glucose + H2O + 2 NAD+ <=> UDP-glucuronate + 2 NADH + 2 H+ (R00286, EC 1.1.1.22). Catalysed by UDPglucose 6-dehydrogenase: 129501400, UGDH (129510496).
Step 3: UDP-glucuronate => beta-D-Glucuronoside. UDP-glucuronate + ROH <=> UDP + beta-D-Glucuronoside (R01383, EC 2.4.1.17). Catalysed by glucuronosyltransferase: 129493696, 129493697, 129493754, 129503300, 129503302, 129503303, 129506279, 129506322, 129516185, 129521338, 129523177, 129523178, 129523179, 129523180.
Step 4: beta-D-Glucuronoside => D-Glucuronate. H2O + beta-D-Glucuronoside <=> D-Glucuronate + Alcohol (R01478, EC 3.2.1.31). Catalysed by beta-glucuronidase: GUSB (129520036).
Step 5: D-Glucuronate => L-Gulonate. L-Gulonate + NADP+ <=> D-Glucuronate + NADPH + H+ (R01481, EC 1.1.1.2). Catalysed by alcohol dehydrogenase (NADP+): AKR1A1 (129520567).
Step 6: L-Gulonate => L-Gulono-1,4-lactone. L-Gulono-1,4-lactone + H2O <=> L-Gulonate (R02933, EC 3.1.1.17). Catalysed by gluconolactonase: RGN (129518259).
Step 7: L-Gulono-1,4-lactone => Ascorbate. L-Gulono-1,4-lactone + Oxygen <=> L-xylo-Hexulonolactone + Hydrogen peroxide (R03184, EC 1.1.3.8). Catalysed by L-gulonolactone oxidase: 129493755. Then: Ascorbate <=> L-xylo-Hexulonolactone (R00647). Non-enzymatic. Alternatively: L-Gulono-1,4-lactone + Oxygen <=> Ascorbate + Hydrogen peroxide (R10053, EC 1.1.3.8). Catalysed by L-gulonolactone oxidase: 129493755.

Heme biosynthesis, animals and fungi, glycine => heme (module M00868, complete in this genome):
Step 1: Glycine => 5-Aminolevulinate. Succinyl-CoA + Glycine <=> 5-Aminolevulinate + CoA + CO2 (R00830, EC 2.3.1.37). Catalysed by 5-aminolevulinate synthase: ALAS2 (129518685), ALAS1 (129522063).
Step 2: 5-Aminolevulinate => Porphobilinogen. 2 5-Aminolevulinate <=> Porphobilinogen + 2 H2O (R00036, EC 4.2.1.24). Catalysed by porphobilinogen synthase: ALAD (129494730).
Step 3: Porphobilinogen => Hydroxymethylbilane. 4 Porphobilinogen + H2O <=> Hydroxymethylbilane + 4 Ammonia (R00084, EC 2.5.1.61). Catalysed by hydroxymethylbilane synthase: HMBS (129496640).
Step 4: Hydroxymethylbilane => Uroporphyrinogen III. Hydroxymethylbilane <=> Uroporphyrinogen III + H2O (R03165, EC 4.2.1.75). Catalysed by uroporphyrinogen-III synthase: UROS (129493730).
Step 5: Uroporphyrinogen III => Coproporphyrinogen III. Uroporphyrinogen III <=> Coproporphyrinogen III + 4 CO2 (R03197, EC 4.1.1.37). Catalysed by uroporphyrinogen decarboxylase: UROD (129520668).
Step 6: Coproporphyrinogen III => Protoporphyrinogen IX. Coproporphyrinogen III + Oxygen <=> Protoporphyrinogen IX + 2 CO2 + 2 H2O (R03220, EC 1.3.3.3). Catalysed by coproporphyrinogen III oxidase: CPOX (129503900).
Step 7: Protoporphyrinogen IX => Protoporphyrin. Protoporphyrinogen IX + 3 Oxygen <=> Protoporphyrin + 3 Hydrogen peroxide (R03222, EC 1.3.3.4). Catalysed by protoporphyrinogen/coproporphyrinogen III oxidase: PPOX (129515241).
Step 8: Protoporphyrin => Heme. Reaction R00310. No gene is listed for this step.

Adenine ribonucleotide biosynthesis, IMP => ADP,ATP (module M00049, complete in this genome):
Step 1: IMP => N6-(1,2-Dicarboxyethyl)-AMP. GTP + IMP + L-Aspartate <=> GDP + Orthophosphate + N6-(1,2-Dicarboxyethyl)-AMP (R01135, EC 6.3.4.4). Catalysed by adenylosuccinate synthase: ADSS1 (129495893), ADSS2 (129508853).
Step 2: N6-(1,2-Dicarboxyethyl)-AMP => AMP. N6-(1,2-Dicarboxyethyl)-AMP <=> Fumarate + AMP (R01083, EC 4.3.2.2). Catalysed by adenylosuccinate lyase: ADSL (129511584).
Step 3: AMP => ADP. ATP + AMP <=> 2 ADP (R00127, EC 2.7.4.3). Catalysed by adenylate kinase: AK7 (129496163), AK4 (129497278), AK1 (129508490), AK8 (129513404), AK2 (129513854), AK5 (129520058), 129522237; adenylate kinase: AK6 (129514139); adenylate/nucleoside-diphosphate kinase: AK9 (129512805). Alternatively: Nucleoside triphosphate + AMP <=> NDP + ADP (R00333, EC 2.7.4.10). Catalysed by nucleoside-triphosphate--adenylate kinase: 129494512, AK3 (129500286).
Step 4: ADP => ATP. ATP + NDP <=> ADP + Nucleoside triphosphate (R00331, EC 2.7.4.6). Catalysed by nucleoside-diphosphate kinase: 129493566, 129496230, NME7 (129508606), 129509974, NME1 (129509983), 129518111, NME4 (129519404), 129522055; adenylate/nucleoside-diphosphate kinase: AK9.

Pyrimidine ribonucleotide biosynthesis, UMP => UDP/UTP,CDP/CTP (module M00052, complete in this genome):
Step 1: UMP <=> UDP. ATP + UMP <=> ADP + UDP (R00158, EC 2.7.4.14). Catalysed by UMP-CMP kinase: CMPK1 (129520890); UMP-CMP kinase 2, mitochondrial: CMPK2 (129510739).
Step 2: UDP <=> UTP. ATP + UDP <=> ADP + UTP (R00156, EC 2.7.4.6). Catalysed by nucleoside-diphosphate kinase: 129493566, 129496230, NME7, 129509974, NME1, 129518111, NME4, 129522055; adenylate/nucleoside-diphosphate kinase: AK9.
Step 3: UTP => CTP. ATP + UTP + Ammonia <=> ADP + Orthophosphate + CTP (R00571, EC 6.3.4.2). Catalysed by CTP synthase: CTPS2 (129518733), CTPS1 (129520649). Alternatively: ATP + UTP + L-Glutamine + H2O <=> ADP + Orthophosphate + CTP + L-Glutamate (R00573, EC 6.3.4.2). Catalysed by CTP synthase: CTPS2, CTPS1.
Step 4: CTP <=> CDP. ATP + CDP <=> ADP + CTP (R00570, EC 2.7.4.6). Catalysed by nucleoside-diphosphate kinase: 129493566, 129496230, NME7, 129509974, NME1, 129518111, NME4, 129522055; adenylate/nucleoside-diphosphate kinase: AK9.

C1-unit interconversion, eukaryotes (module M00141, complete in this genome):
Step 1: Tetrahydrofolate => 5,10-Methylenetetrahydrofolate. 5,10-Methylenetetrahydrofolate + Glycine + H2O <=> Tetrahydrofolate + L-Serine (R00945, EC 2.1.2.1). Catalysed by glycine hydroxymethyltransferase: SHMT1 (129497261), SHMT2 (129511551).
Step 2: 5,10-Methylenetetrahydrofolate <=> 5,10-Methenyltetrahydrofolate. 5,10-Methylenetetrahydrofolate + NADP+ <=> 5,10-Methenyltetrahydrofolate + NADPH (R01220, EC 1.5.1.5). Catalysed by methylenetetrahydrofolate dehydrogenase (NADP+) / methenyltetrahydrofolate cyclohydrolase / formyltetrahydrofolate synthetase: MTHFD1 (129495978). Alternatively: 5,10-Methylenetetrahydrofolate + NAD+ <=> 5,10-Methenyltetrahydrofolate + NADH (R01218, EC 1.5.1.15). Catalysed by methylenetetrahydrofolate dehydrogenase(NAD+) / 5,10-methenyltetrahydrofolate cyclohydrolase: MTHFD2 (129501336), MTHFD2L (129519693).
Step 3: 5,10-Methenyltetrahydrofolate <=> 10-Formyltetrahydrofolate. 5,10-Methenyltetrahydrofolate + H2O <=> 10-Formyltetrahydrofolate + H+ (R01655, EC 3.5.4.9). Catalysed by methylenetetrahydrofolate dehydrogenase (NADP+) / methenyltetrahydrofolate cyclohydrolase / formyltetrahydrofolate synthetase: MTHFD1; methylenetetrahydrofolate dehydrogenase(NAD+) / 5,10-methenyltetrahydrofolate cyclohydrolase: MTHFD2, MTHFD2L.
Step 4: 10-Formyltetrahydrofolate => Tetrahydrofolate. Tetrahydrofolate + Formate + ATP <=> ADP + Orthophosphate + 10-Formyltetrahydrofolate (R00943, EC 6.3.4.3). Catalysed by methylenetetrahydrofolate dehydrogenase (NADP+) / methenyltetrahydrofolate cyclohydrolase / formyltetrahydrofolate synthetase: MTHFD1; monofunctional C1-tetrahydrofolate synthase, mitochondrial: MTHFD1L (129500790).

Coenzyme A biosynthesis, pantothenate => CoA (module M00120, complete in this genome):
Step 1: Pantothenate => D-4'-Phosphopantothenate. ATP + Pantothenate <=> ADP + D-4'-Phosphopantothenate (R03018, EC 2.7.1.33). Catalysed by type II pantothenate kinase: 129497180, PANK3 (129509982), PANK1 (129515536).
Step 2: D-4'-Phosphopantothenate => (R)-4'-Phosphopantothenoyl-L-cysteine. ATP + D-4'-Phosphopantothenate + L-Cysteine <=> AMP + Diphosphate + (R)-4'-Phosphopantothenoyl-L-cysteine (R04230, EC 6.3.2.51). Catalysed by phosphopantothenate---cysteine ligase (ATP): PPCS (129520493).
Step 3: (R)-4'-Phosphopantothenoyl-L-cysteine => Pantetheine 4'-phosphate. (R)-4'-Phosphopantothenoyl-L-cysteine <=> Pantetheine 4'-phosphate + CO2 (R03269, EC 4.1.1.36). Catalysed by phosphopantothenoylcysteine decarboxylase: PPCDC (129506294).
Step 4: Pantetheine 4'-phosphate => Dephospho-CoA. ATP + Pantetheine 4'-phosphate <=> Diphosphate + Dephospho-CoA (R03035, EC 2.7.7.3). Catalysed by phosphopantetheine adenylyltransferase / dephospho-CoA kinase: COASY (129512514).
Step 5: Dephospho-CoA => CoA. ATP + Dephospho-CoA <=> ADP + CoA (R00130, EC 2.7.1.24). Catalysed by phosphopantetheine adenylyltransferase / dephospho-CoA kinase: COASY.

Molybdenum cofactor biosynthesis, GTP => molybdenum cofactor (module M00880, complete in this genome):
Step 1: GTP => (8S)-3',8-Cyclo-7,8-dihydroguanosine 5'-triphosphate. GTP + S-Adenosyl-L-methionine + Reduced acceptor <=> (8S)-3',8-Cyclo-7,8-dihydroguanosine 5'-triphosphate + 5'-Deoxyadenosine + L-Methionine + Acceptor (R09394, EC 4.1.99.22). Catalysed by GTP 3',8-cyclase / cyclic pyranopterin monophosphate synthase: MOCS1 (129512502).
Step 2: (8S)-3',8-Cyclo-7,8-dihydroguanosine 5'-triphosphate => Precursor Z. (8S)-3',8-Cyclo-7,8-dihydroguanosine 5'-triphosphate + H2O <=> Precursor Z + Diphosphate (R11372, EC 4.6.1.17). Catalysed by GTP 3',8-cyclase / cyclic pyranopterin monophosphate synthase: MOCS1.
Step 3: Precursor Z => Molybdopterin. Precursor Z + 2 Thiocarboxy-[sulfur-carrier protein] <=> Molybdopterin + 2 Sulfur-carrier protein (R09395, EC 2.8.1.12). Catalysed by molybdopterin synthase catalytic subunit: MOCS2 (129509464).
Step 4: Molybdopterin => Adenylated molybdopterin. ATP + Molybdopterin <=> Diphosphate + Adenylated molybdopterin (R09726, EC 2.7.7.75). Catalysed by gephyrin: GPHN (129495883).
Step 5: Adenylated molybdopterin => Molybdoenzyme molybdenum cofactor. Adenylated molybdopterin + Molybdate <=> Molybdoenzyme molybdenum cofactor + AMP + H2O (R09735, EC 2.10.1.1). Catalysed by gephyrin: GPHN.

Lipoic acid biosynthesis, animals and bacteria, octanoyl-ACP => dihydrolipoyl-H => dihydrolipoyl-E2 (module M00883, complete in this genome):
Step 1: Octanoyl-[acp] => [Glycine cleavage system H]-N6-octanoyl-L-lysine. Octanoyl-[acp] + Glycine cleavage system H <=> [Glycine cleavage system H]-N6-octanoyl-L-lysine + Acyl-carrier protein (R12428, EC 2.3.1.181). Catalysed by lipoyl(octanoyl) transferase 2: LIPT2 (129506719), 129512958.
Step 2: [Glycine cleavage system H]-N6-octanoyl-L-lysine => Dihydrolipoylprotein. [Glycine cleavage system H]-N6-octanoyl-L-lysine + [Fe-S] cluster scaffold protein carrying a [4Fe-4S]2+ cluster + 2 S-Adenosyl-L-methionine + 2 Reduced [2Fe-2S] ferredoxin + 8 H+ <=> Dihydrolipoylprotein + [Fe-S] cluster scaffold protein + 2 Hydrogen sulfide + 4 Fe2+ + 2 L-Methionine + 2 5'-Deoxyadenosine + 2 Oxidized [2Fe-2S] ferredoxin (R12424, EC 2.8.1.8). Catalysed by lipoyl synthase: LIAS (129510175).
Step 3: Dihydrolipoylprotein => Enzyme N6-(dihydrolipoyl)lysine. Dihydrolipoylprotein + Lipoyl-carrier protein E2 <=> Glycine cleavage system H + Enzyme N6-(dihydrolipoyl)lysine (R12432, EC 2.3.1.204). Catalysed by lipoyltransferase 1: LIPT1 (129511379).

Glutathione biosynthesis, glutamate => glutathione (module M00118, complete in this genome):
Step 1: L-Glutamate => gamma-L-Glutamyl-L-cysteine. ATP + L-Glutamate + L-Cysteine <=> ADP + Orthophosphate + gamma-L-Glutamyl-L-cysteine (R00894, EC 6.3.2.2). Catalysed by glutamate---cysteine ligase catalytic subunit: GCLC (129512445); glutamate---cysteine ligase regulatory subunit: GCLM (129520032).
Step 2: gamma-L-Glutamyl-L-cysteine => Glutathione. ATP + gamma-L-Glutamyl-L-cysteine + Glycine <=> ADP + Orthophosphate + Glutathione (R00497, EC 6.3.2.3). Catalysed by glutathione synthase: GSS (129521891).

De novo pyrimidine biosynthesis, glutamine (+ PRPP) => UMP (module M00051, partly present):
Step 1: L-Glutamine => Carbamoyl phosphate. 2 ATP + L-Glutamine + HCO3- + H2O <=> 2 ADP + Orthophosphate + L-Glutamate + Carbamoyl phosphate (R00575, EC 6.3.5.5). Catalysed by carbamoyl-phosphate synthase / aspartate carbamoyltransferase / dihydroorotase: CAD (129511123).
Step 2: Carbamoyl phosphate => N-Carbamoyl-L-aspartate. Carbamoyl phosphate + L-Aspartate <=> Orthophosphate + N-Carbamoyl-L-aspartate (R01397, EC 2.1.3.2). Catalysed by carbamoyl-phosphate synthase / aspartate carbamoyltransferase / dihydroorotase: CAD.
Step 3: N-Carbamoyl-L-aspartate => (S)-Dihydroorotate. (S)-Dihydroorotate + H2O <=> N-Carbamoyl-L-aspartate (R01993, EC 3.5.2.3). Catalysed by carbamoyl-phosphate synthase / aspartate carbamoyltransferase / dihydroorotase: CAD.
Step 4: (S)-Dihydroorotate => Orotate. (S)-Dihydroorotate + Quinone <=> Orotate + Hydroquinone (R01868, EC 1.3.5.2). Catalysed by dihydroorotate dehydrogenase: DHODH (129497651).
Step 5: Orotate + 5-Phospho-alpha-D-ribose 1-diphosphate => Orotidine 5'-phosphate. Orotidine 5'-phosphate + Diphosphate <=> Orotate + 5-Phospho-alpha-D-ribose 1-diphosphate (R01870, EC 2.4.2.10). Catalysed by uridine monophosphate synthetase: UMPS (129503618).
Step 6: Orotidine 5'-phosphate => UMP. Orotidine 5'-phosphate <=> UMP + CO2 (R00965, EC 4.1.1.23). Catalysed by uridine monophosphate synthetase: UMPS.

NAD biosynthesis, aspartate => quinolinate => NAD (module M00115, partly present):
Step 1: L-Aspartate => Iminoaspartate. L-Aspartate + NAD+ <=> Iminoaspartate + NADH + H+ (R07410, EC 1.4.1.21). Catalysed by aspartate dehydrogenase: ASPDH (129501039). Alternatively: L-Aspartate + NADP+ <=> Iminoaspartate + NADPH + H+ (R07407, EC 1.4.1.21). Catalysed by aspartate dehydrogenase: ASPDH.
Step 2: Iminoaspartate => Quinolinate. Reaction R04292. No gene is listed for this step.
Step 3: Quinolinate => Nicotinate D-ribonucleotide. Reaction R03348 (QPRT), as in step 7 of module M00912.
Step 4: Nicotinate D-ribonucleotide => Deamino-NAD+. Reaction R03005 (NMNAT1, NMNAT2, NMNAT3), as in step 8 of module M00912.
Step 5: Deamino-NAD+ => NAD+. Reaction R00257 (NADSYN1), as in step 9 of module M00912.

Lipoic acid biosynthesis, plants and bacteria, octanoyl-ACP => dihydrolipoyl-E2/H (module M00881, partly present):
Step 1: Octanoyl-[acp] => [Lipoyl-carrier protein E2]-N6-octanoyl-L-lysine. Octanoyl-[acp] + Lipoyl-carrier protein E2 <=> [Lipoyl-carrier protein E2]-N6-octanoyl-L-lysine + Acyl-carrier protein (R12427, EC 2.3.1.181). Catalysed by lipoyltransferase 1: LIPT1.
Step 2: [Lipoyl-carrier protein E2]-N6-octanoyl-L-lysine => Enzyme N6-(dihydrolipoyl)lysine. [Lipoyl-carrier protein E2]-N6-octanoyl-L-lysine + [Fe-S] cluster scaffold protein carrying a [4Fe-4S]2+ cluster + 2 S-Adenosyl-L-methionine + 2 Reduced [2Fe-2S] ferredoxin + 8 H+ <=> Enzyme N6-(dihydrolipoyl)lysine + [Fe-S] cluster scaffold protein + 2 Hydrogen sulfide + 4 Fe2+ + 2 L-Methionine + 2 5'-Deoxyadenosine + 2 Oxidized [2Fe-2S] ferredoxin (R12423, EC 2.8.1.8). Catalysed by lipoyl synthase: LIAS.
Step 3: From the substrate of step 1: Octanoyl-[acp] => [Glycine cleavage system H]-N6-octanoyl-L-lysine. Reaction R12428 (LIPT2, 129512958), as in step 1 of module M00883.
Step 4: [Glycine cleavage system H]-N6-octanoyl-L-lysine => Dihydrolipoylprotein. Reaction R12424 (LIAS), as in step 2 of module M00883.

Further reactions:
- L-Glutamate => L-Glutamyl-tRNA(Glu). tRNA(Glu) + L-Glutamate + ATP <=> L-Glutamyl-tRNA(Glu) + Diphosphate + AMP (R05578, EC 6.1.1.17). Catalysed by glutamyl-tRNA synthetase: EARS2 (129519212); bifunctional glutamyl/prolyl-tRNA synthetase: EPRS1 (129515228).
- Malonyl-[acp] methyl ester => 3-Ketoglutaryl-[acp] methyl ester. Malonyl-[acp] methyl ester + Malonyl-[acyl-carrier protein] <=> 3-Ketoglutaryl-[acp] methyl ester + CO2 + Acyl-carrier protein (R10115, EC 2.3.1.179). Catalysed by 3-oxoacyl-[acyl-carrier-protein] synthase II: OXSM (129507079).
- Glutaryl-[acp] methyl ester => 3-Ketopimeloyl-[acp] methyl ester. Glutaryl-[acp] methyl ester + Malonyl-[acyl-carrier protein] <=> 3-Ketopimeloyl-[acp] methyl ester + CO2 + Acyl-carrier protein (R10119, EC 2.3.1.179). Catalysed by 3-oxoacyl-[acyl-carrier-protein] synthase II: OXSM.
- Riboflavin => FMN. ATP + Riboflavin <=> ADP + FMN (R00549, EC 2.7.1.26). Catalysed by riboflavin kinase: RFK (129500849).
- FMN => FAD. ATP + FMN <=> Diphosphate + FAD (R00161, EC 2.7.7.2). Catalysed by FAD synthetase: FLAD1 (129508770).
- 5-Methoxy-2-methyl-3-(all-trans-polyprenyl)benzene-1,4-diol => 3-Demethylubiquinol. 5-Methoxy-2-methyl-3-(all-trans-polyprenyl)benzene-1,4-diol + Reduced acceptor + Oxygen <=> 3-Demethylubiquinol + Acceptor + H2O (R12067, EC 1.14.99.60). Catalysed by 3-demethoxyubiquinol 3-hydroxylase: COQ7.
- Cob(II)yrinate a,c diamide => Adenosyl cobyrinate a,c diamide. 2 ATP + 2 Cob(II)yrinate a,c diamide + [Reduced NADPH---hemoprotein reductase] <=> 2 Triphosphate + 2 Adenosyl cobyrinate a,c diamide + [Oxidized NADPH---hemoprotein reductase] (R12184, EC 2.5.1.17). Catalysed by cob(I)alamin adenosyltransferase: MMAB (129508357).
- Coproporphyrinogen III => Coproporphyrin III. Coproporphyrinogen III + 3 Oxygen <=> Coproporphyrin III + 3 Hydrogen peroxide (R04178, EC 1.3.3.15). Catalysed by protoporphyrinogen/coproporphyrinogen III oxidase: PPOX.
- D-Fructose 6-phosphate => D-Mannose 6-phosphate. D-Mannose 6-phosphate <=> D-Fructose 6-phosphate (R00772, EC 5.3.1.8). Catalysed by mannose-6-phosphate isomerase: MPI (129506288).
- D-Mannose 6-phosphate <=> D-Mannose 1-phosphate (R01818, EC 5.4.2.8). Catalysed by phosphomannomutase: PMM1 (129511599), PMM2 (129519497).
- D-Mannose 1-phosphate => GDP-mannose. GTP + D-Mannose 1-phosphate <=> Diphosphate + GDP-mannose (R00885, EC 2.7.7.13). Catalysed by mannose-1-phosphate guanylyltransferase: GMPPB (129521853), GMPPA (129523002).
- Dihydropteroate => Dihydrofolate. ATP + Dihydropteroate + L-Glutamate <=> ADP + Orthophosphate + Dihydrofolate (R02237, EC 6.3.2.17). Catalysed by folylpolyglutamate synthase: FPGS (129505812).
- Dihydrofolate <=> Tetrahydrofolate. Tetrahydrofolate + NAD+ <=> Dihydrofolate + NADH + H+ (R00936, EC 1.5.1.3). Catalysed by dihydrofolate reductase: 129498752, DHFR (129521064).
- Dihydrofolate <=> Tetrahydrofolate. Tetrahydrofolate + NADP+ <=> Dihydrofolate + NADPH + H+ (R00939, EC 1.5.1.3). Catalysed by dihydrofolate reductase: 129498752, DHFR.
- 2-Oxo-3-hydroxy-4-phosphobutanoate <=> O-Phospho-4-hydroxy-L-threonine. O-Phospho-4-hydroxy-L-threonine + 2-Oxoglutarate <=> 2-Oxo-3-hydroxy-4-phosphobutanoate + L-Glutamate (R05085, EC 2.6.1.52). Catalysed by phosphoserine aminotransferase: PSAT1 (129500872).
- Pyridoxine phosphate => Pyridoxal phosphate. Pyridoxine phosphate + Oxygen <=> Hydrogen peroxide + Pyridoxal phosphate (R00278, EC 1.4.3.5). Catalysed by pyridoxamine 5'-phosphate oxidase: PNPO (129516690).
- Thiamin monophosphate => Thiamine. Thiamin monophosphate + H2O <=> Thiamine + Orthophosphate (R02135, EC 3.1.3.1). Catalysed by alkaline phosphatase: ALPL (129514245), 129523182.
- Thiamine => Thiamin diphosphate. ATP + Thiamine <=> AMP + Thiamin diphosphate (R00619, EC 2.7.6.2). Catalysed by thiamine pyrophosphokinase: TPK1 (129516051).
- L-Valine <=> 3-Methyl-2-oxobutanoic acid. L-Valine + 2-Oxoglutarate <=> 3-Methyl-2-oxobutanoic acid + L-Glutamate (R01214, EC 2.6.1.42). Catalysed by branched-chain amino acid aminotransferase: BCAT2 (129500837), BCAT1 (129505677).
- 3-Aminopropanal => beta-Alanine. 3-Aminopropanal + NAD+ + H2O <=> beta-Alanine + NADH + H+ (R00904, EC 1.2.1.3). Catalysed by aldehyde dehydrogenase (NAD+): ALDH1B1 (129494676), ALDH3A2 (129496766), ALDH16A1 (129500681), ALDH2 (129508360).
- 7,8-Dihydroneopterin 3'-triphosphate => 7,8-Dihydroneopterin. 7,8-Dihydroneopterin 3'-triphosphate + 3 H2O <=> 7,8-Dihydroneopterin + 3 Orthophosphate (R04620, EC 3.1.3.1). Catalysed by alkaline phosphatase: ALPL, 129523182.
- Phylloquinol => Vitamin K1 epoxide. Gla protein + Vitamin K1 epoxide + H2O <=> Gla protein precursor + Phylloquinol + CO2 + Oxygen (R05144, EC 4.1.1.90). Catalysed by vitamin K-dependent gamma-carboxylase: GGCX (129510836).
- Vitamin K1 epoxide => Phylloquinone. Phylloquinone + Oxidized dithiothreitol + H2O <=> Vitamin K1 epoxide + Dithiothreitol (R03511, EC 1.17.4.4). Catalysed by vitamin-K-epoxide reductase (warfarin-sensitive): VKORC1 (129519250), VKORC1L1 (129519602).
- Phylloquinone => Phylloquinol. Phylloquinone + NADH + H+ <=> Phylloquinol + NAD+ (R03816, EC 1.6.5.2). Catalysed by NAD(P)H dehydrogenase (quinone): NQO1 (129497708).
- Heme => Heme O. Heme + H2O + trans,trans-Farnesyl diphosphate <=> Heme O + Diphosphate (R07411, EC 2.5.1.141). Catalysed by heme o synthase: 129497280.
- Heme O => Heme A. Heme O + H2O + 2 Acceptor <=> Heme A + 2 Reduced acceptor (R07412, EC 1.17.99.9). Catalysed by heme a synthase: COX15 (129493967).
- GTP => 7,8-Dihydroneopterin 3'-triphosphate. GTP + H2O <=> 7,8-Dihydroneopterin 3'-triphosphate + Formate (R00424, EC 3.5.4.16). Catalysed by GTP cyclohydrolase IA: GCH1 (129496366).
- 7,8-Dihydroneopterin 3'-triphosphate => 6-Pyruvoyltetrahydropterin. 7,8-Dihydroneopterin 3'-triphosphate <=> 6-Pyruvoyltetrahydropterin + Triphosphate (R04286, EC 4.2.3.12). Catalysed by 6-pyruvoyltetrahydropterin/6-carboxytetrahydropterin synthase: PTS (129496921), 129508266.
- 6-Pyruvoyltetrahydropterin => Tetrahydrobiopterin. Tetrahydrobiopterin + 2 NADP+ <=> 6-Pyruvoyltetrahydropterin + 2 NADPH + 2 H+ (R08208, EC 1.1.1.153). Catalysed by sepiapterin reductase: SPR (129501388).
- Menaquinol => 2,3-Epoxymenaquinone. 2,3-Epoxymenaquinone + Gla protein + H2O <=> Menaquinol + Gla protein precursor + CO2 + Oxygen (R09991, EC 4.1.1.90). Catalysed by vitamin K-dependent gamma-carboxylase: GGCX.
- 2,3-Epoxymenaquinone => Menaquinone. 2,3-Epoxymenaquinone + Dithiothreitol <=> Menaquinone + Oxidized dithiothreitol + H2O (R09992, EC 1.17.4.4). Catalysed by vitamin-K-epoxide reductase (warfarin-sensitive): VKORC1, VKORC1L1.
- Menaquinone => Menaquinol. Menaquinone + H+ + NADH <=> Menaquinol + NAD+ (R02964, EC 1.6.5.2). Catalysed by NAD(P)H dehydrogenase (quinone): NQO1.
- NAD+ => NADP+. ATP + NAD+ <=> ADP + NADP+ (R00104, EC 2.7.1.23). Catalysed by NAD+ kinase: NADK (129497724), NADK2 (129509608).
- Dihydrofolate <=> Folate. Dihydrofolate + NAD+ <=> Folate + NADH + H+ (R02235, EC 1.5.1.3). Catalysed by dihydrofolate reductase: 129498752, DHFR.
- Folate => Tetrahydrofolate. Tetrahydrofolate + 2 NAD+ <=> Folate + 2 NADH + 2 H+ (R00937, EC 1.5.1.3). Catalysed by dihydrofolate reductase: 129498752, DHFR.
- Tetrahydrofolate <=> THF-L-glutamate. ATP + Tetrahydrofolate + L-Glutamate <=> ADP + Orthophosphate + THF-L-glutamate (R00942, EC 6.3.2.17). Catalysed by folylpolyglutamate synthase: FPGS.
- Folate => Tetrahydrofolate. Tetrahydrofolate + 2 NADP+ <=> Folate + 2 NADPH + 2 H+ (R00940, EC 1.5.1.3). Catalysed by dihydrofolate reductase: 129498752, DHFR.
- Dihydrofolate <=> Folate. Dihydrofolate + NADP+ <=> Folate + NADPH + H+ (R02236, EC 1.5.1.3). Catalysed by dihydrofolate reductase: 129498752, DHFR.
- Enzyme N6-(dihydrolipoyl)lysine <=> Enzyme N6-(lipoyl)lysine. Enzyme N6-(dihydrolipoyl)lysine + NAD+ <=> Enzyme N6-(lipoyl)lysine + NADH + H+ (R07618, EC 1.8.1.4). Catalysed by dihydrolipoyl dehydrogenase: DLD (129494364).
- beta-Carotene => Retinal. beta-Carotene + Oxygen <=> 2 Retinal (R00032, EC 1.13.11.63). Catalysed by beta-carotene 15,15'-dioxygenase: BCO1 (129496632).
- Pyridoxal <=> Pyridoxal phosphate. Pyridoxal phosphate + H2O <=> Pyridoxal + Orthophosphate (R00173, EC 3.1.3.74). Catalysed by pyridoxal phosphatase: PDXP (129511250); pyridoxal phosphate phosphatase PHOSPHO2: PHOSPHO2 (129498551).
- Pyridoxal <=> Pyridoxal phosphate. ATP + Pyridoxal <=> ADP + Pyridoxal phosphate (R00174, EC 2.7.1.35). Catalysed by pyridoxine kinase: PDXK (129502106).
- L-Methionine => S-Adenosyl-L-methionine. Orthophosphate + Diphosphate + S-Adenosyl-L-methionine <=> ATP + L-Methionine + H2O (R00177, EC 2.5.1.6). Catalysed by S-adenosylmethionine synthetase: MAT1A (129509566), MAT2B (129509897), MAT2A (129510837).
- Nicotinate => Nicotinate D-ribonucleotide. Nicotinate D-ribonucleotide + Diphosphate + ADP + Orthophosphate <=> Nicotinate + 5-Phospho-alpha-D-ribose 1-diphosphate + ATP + H2O + H+ (R01724, EC 6.3.4.21). Catalysed by nicotinate phosphoribosyltransferase: NAPRT (129502479).
- Cob(I)alamin => Cobamide coenzyme. ATP + Cob(I)alamin <=> Triphosphate + Cobamide coenzyme (R01492, EC 2.5.1.17). Catalysed by cob(I)alamin adenosyltransferase: MMAB.
- Pyridoxine <=> Pyridoxine phosphate. ATP + Pyridoxine <=> ADP + Pyridoxine phosphate (R01909, EC 2.7.1.35). Catalysed by pyridoxine kinase: PDXK.
- Pyridoxine <=> Pyridoxine phosphate. Pyridoxine + Orthophosphate <=> Pyridoxine phosphate + H2O (R01911, EC 3.1.3.74). Catalysed by pyridoxal phosphatase: PDXP; pyridoxal phosphate phosphatase PHOSPHO2: PHOSPHO2.
- Retinol <=> Retinal. Retinol + NAD+ <=> Retinal + NADH + H+ (R02124, EC 1.1.1.105). Catalysed by 17beta-estradiol 17-dehydrogenase / all-trans-retinol dehydrogenase (NAD+) / 3alpha(17beta)-hydroxysteroid dehydrogenase (NAD+): 129511964; all-trans-retinol dehydrogenase (NAD+): SDR16C5 (129505279).
- 3-(4-Hydroxyphenyl)pyruvate => Homogentisate. 3-(4-Hydroxyphenyl)pyruvate + Oxygen <=> Homogentisate + CO2 (R02521, EC 1.13.11.27). Catalysed by 4-hydroxyphenylpyruvate dioxygenase: HPD (129507854).
- L-Cysteine => [Enzyme]-S-sulfanylcysteine. [Enzyme]-cysteine + L-Cysteine <=> [Enzyme]-S-sulfanylcysteine + L-Alanine (R07460, EC 2.8.1.7). Catalysed by cysteine desulfurase: NFS1 (129496074).
- Retinol <=> Retinal. Retinol + NADP+ <=> Retinal + NADPH + H+ (R08379, EC 1.1.1.300). Catalysed by short-chain dehydrogenase/reductase 3: DHRS3 (129513642); retinol dehydrogenase 11: RDH11 (129496270); retinol dehydrogenase 12: RDH12 (129496372); retinol dehydrogenase 13: RDH13 (129500666).
- 7,8-Dihydrobiopterin => Tetrahydrobiopterin. Tetrahydrobiopterin + NADP+ <=> 7,8-Dihydrobiopterin + NADPH + H+ (R11765, EC 1.5.1.3). Catalysed by dihydrofolate reductase: 129498752, DHFR.
- THF-polyglutamate <=> THF-polyglutamate. ATP + THF-polyglutamate(n) + L-Glutamate <=> ADP + Orthophosphate + THF-polyglutamate(n+1) (R04241, EC 6.3.2.17). Catalysed by folylpolyglutamate synthase: FPGS.
- THF-polyglutamate => Tetrahydrofolate. THF-polyglutamate + (n-1) H2O <=> Tetrahydrofolate + (n-1) L-Glutamate (R04242, EC 3.4.19.9). Catalysed by gamma-glutamyl hydrolase: GGH (129505393).

Modules complete in this genome:
- Ubiquinone biosynthesis, eukaryotes, 4-hydroxybenzoate + polyprenyl-PP => ubiquinone (M00128)
- Ascorbate biosynthesis, animals, glucose-1P => ascorbate (M00129)
- Adenine ribonucleotide biosynthesis, IMP => ADP,ATP (M00049)
- Pyrimidine ribonucleotide biosynthesis, UMP => UDP/UTP,CDP/CTP (M00052)
- C1-unit interconversion, eukaryotes (M00141)
- Glutathione biosynthesis, glutamate => glutathione (M00118)
- Coenzyme A biosynthesis, pantothenate => CoA (M00120)
- Heme biosynthesis, animals and fungi, glycine => heme (M00868)
- Tetrahydrobiopterin biosynthesis, GTP => BH4 (M00842)
- Lipoic acid biosynthesis, eukaryotes, octanoyl-ACP => dihydrolipoyl-H (M00882)
- Lipoic acid biosynthesis, animals and bacteria, octanoyl-ACP => dihydrolipoyl-H => dihydrolipoyl-E2 (M00883)
- Molybdenum cofactor biosynthesis, GTP => molybdenum cofactor (M00880)
- NAD biosynthesis, tryptophan => quinolinate => NAD (M00912)
